# Cardiolipin Biosynthesis CL(a-15:0/22:0/22:0/i-24:0) (SMP0253293)

Organism: Homo sapiens
Category: Metabolite Pathway / Metabolic

## Description
Cardiolipin (CL) is an important component of the inner mitochondrial membrane where it constitutes about 20% of the total lipid composition. It is essential for the optimal function of numerous enzymes that are involved in mitochondrial energy metabolism (Wikipedia). Cardiolipin biosynthesis occurs mainly in the mitochondria, but there also exists an alternative synthesis route for CDP-diacylglycerol that takes place in the endoplasmic reticulum. This second route may supplement this pathway. All membrane-localized enzymes are coloured dark green in the image. First, dihydroxyacetone phosphate (or glycerone phosphate) from glycolysis is used by the cytosolic enzyme glycerol-3-phosphate dehydrogenase [NAD(+)] to synthesize sn-glycerol 3-phosphate. Second, the mitochondrial outer membrane enzyme glycerol-3-phosphate acyltransferase esterifies an acyl-group to the sn-1 position of sn-glycerol 3-phosphate to form 1-acyl-sn-glycerol 3-phosphate (lysophosphatidic acid or LPA). Third, the enzyme 1-acyl-sn-glycerol-3-phosphate acyltransferase converts LPA into phosphatidic acid (PA or 1,2-diacyl-sn-glycerol 3-phosphate) by esterifying an acyl-group to the sn-2 position of the glycerol backbone. PA is then transferred to the inner mitochondrial membrane to continue cardiolipin synthesis. Fourth, magnesium-dependent phosphatidate cytidylyltransferase catalyzes the conversion of PA into CDP-diacylglycerol. Fifth, CDP-diacylglycerol--glycerol-3-phosphate 3-phosphatidyltransferase synthesizes phosphatidylglycerophosphate (PGP). Sixth, phosphatidylglycerophosphatase and protein-tyrosine phosphatase dephosphorylates PGP to form phosphatidylglycerol (PG). Last, cardiolipin synthase catalyzes the synthesis of cardiolipin by transferring a phosphatidyl group from a second CDP-diacylglycerol to PG. It requires a divalent metal cation cofactor.

## References
PMID 16678169, PMID 21173190, PMID 22409430, PMID 16460752, PMID 24549054, PMID 7772607, PMID 14702039, PMID 17974005